2702.105 (emmamglass/bacterialvaginosis_interactions): genome-scale metabolic model of Gardnerella vaginalis
File 2702.105.sbml in the GitHub repository emmamglass/bacterialvaginosis_interactions.

The model has 788 reactions, 858 metabolites and 418 genes. Metabolites by compartment: cytosol 784, extracellular 74.
The model file names no subsystems; reactions are grouped by the subsystem or pathway that their identifiers have in BiGG, VMH, KEGG or MetaCyc, so a group may be only a fragment of its pathway.

Subsystems (reactions, genes):
- Reactions with no subsystem: 95, 50
- Exchange and demand reactions: 75, 0
- Transport: 65, 0
- Purine metabolism: 61, 53
- Pyrimidine metabolism: 35, 34
- Fatty acid biosynthesis: 33, 6
- Metabolism of xenobiotics by cytochrome P450: 20, 2
- Glycolysis / Gluconeogenesis: 18, 31
- Pentose phosphate pathway: 16, 21
- Cysteine and methionine metabolism: 15, 17
- Phenylalanine, tyrosine and tryptophan biosynthesis: 14, 12
- One carbon pool by folate: 14, 10
- Arginine and proline metabolism: 14, 12
- Starch and sucrose metabolism: 13, 18
- Nicotinate and nicotinamide metabolism: 13, 14
- Amino sugar and nucleotide sugar metabolism: 13, 12
- Alanine, aspartate and glutamate metabolism: 10, 13
- Glycine, serine and threonine metabolism: 10, 11
- Porphyrin and chlorophyll metabolism: 10, 9
- Terpenoid backbone biosynthesis: 9, 6
- Folate biosynthesis: 9, 5
- Pantothenate and CoA biosynthesis: 9, 6
- Thiamine metabolism: 8, 7
- Peptidoglycan biosynthesis: 8, 6
- Galactose metabolism: 7, 18
- Phenylalanine metabolism: 7, 10
- Pentose and glucuronate interconversions: 7, 7
- Glycerophospholipid metabolism: 7, 6
- Fructose and mannose metabolism: 7, 7
- Ubiquinone and other terpenoid-quinone biosynthesis: 7, 4
- Drug metabolism - other enzymes: 6, 5
- Sphingolipid metabolism: 6, 6
- Streptomycin biosynthesis: 6, 11
- Glycerolipid metabolism: 6, 7
- Propanoate metabolism: 5, 6
- Tyrosine metabolism: 5, 5
- Valine, leucine and isoleucine degradation: 4, 3
- Riboflavin metabolism: 4, 3
- Selenocompound metabolism: 4, 11
- Aminobenzoate degradation: 4, 5
- Pyruvate metabolism: 4, 4
- Primary bile acid biosynthesis: 4, 1
- Drug metabolism - cytochrome P450: 4, 2
- Carbon fixation in photosynthetic organisms: 3, 3
- Nitrogen metabolism: 3, 5
- Glyoxylate and dicarboxylate metabolism: 3, 4
- Lysine biosynthesis: 3, 5
- Taurine and hypotaurine metabolism: 3, 2
- Valine, leucine and isoleucine biosynthesis: 3, 3
- Vitamin B6 metabolism: 3, 2
- D-Glutamine and D-glutamate metabolism: 3, 4
- Methane metabolism: 3, 3
- molybdenum cofactor biosynthesis: 2, 4
- Aminoacyl-tRNA biosynthesis: 2, 4
- D-Alanine metabolism: 2, 4
- Biotin metabolism: 2, 2
- Tryptophan metabolism: 2, 3
- Citrate cycle (TCA cycle): 2, 4
- Glutathione metabolism: 2, 1
- Inositol phosphate metabolism: 2, 1
- Fatty Acid Degradation: 2, 3
- Chloroalkane and chloroalkene degradation: 2, 3
- Naphthalene degradation: 2, 2
- Butanoate metabolism: 2, 2
- Cyanoamino acid metabolism: 2, 2
- archaetidylserine and archaetidylethanolamine biosynthesis: 2, 0
- hypotaurine degradation: 2, 0
- Carotenoid biosynthesis: 2, 0
- pyoverdine I biosynthesis: 2, 0
- Biosynthesis of ansamycins: 1, 1
- phenazine-1-carboxylate biosynthesis: 1, 1
- Steroid hormone biosynthesis: 1, 1
- enterobacterial common antigen biosynthesis: 1, 1
- Ascorbate and aldarate metabolism: 1, 1
- Histidine metabolism: 1, 1
- lactose degradation II: 1, 4
- superpathway of seleno-compound metabolism: 1, 2
- Styrene degradation: 1, 2
- Butirosin and neomycin biosynthesis: 1, 1
- Fatty acid elongation: 1, 1
- base-degraded thiamine salvage: 1, 1
- S-methyl-5'-thioadenosine degradation III: 1, 1
- ribose phosphorylation: 1, 1
- Retinol metabolism: 1, 1
- Biosynthesis of unsaturated fatty acids: 1, 1
- Synthesis and degradation of ketone bodies: 1, 1
- cyanate degradation: 1, 2
- Chlorocyclohexane and chlorobenzene degradation: 1, 1
- Glycosphingolipid biosynthesis - ganglio series: 1, 3
- Phenylpropanoid biosynthesis: 1, 2
- Sulfur metabolism: 1, 1
- Limonene and pinene degradation: 1, 1
- Caprolactam degradation: 1, 1
- L-methionine biosynthesis IV (archaea): 1, 0
- indole-3-acetate degradation: 1, 0
- superpathway of ergosterol biosynthesis I: 1, 0
- pyruvate to cytochrome bo oxidase electron transfer: 1, 0
- poly(ribitol phosphate) wall teichoic acid biosynthesis I (B. subtilis): 1, 0
- cellulose degradation I (cellulosome): 1, 0
- superpathway of phospholipid biosynthesis I (bacteria): 1, 0
- assimilatory sulfate reduction II: 1, 0
- 1,3-propanediol biosynthesis (engineered): 1, 0
- nitrite-dependent anaerobic methane oxidation: 1, 0
- nitrogen fixation II (flavodoxin): 1, 0
- hydrogen production I: 1, 0

Biomass reaction Biomass Reaction: 0.4 Protein biosynthesis + 0.15 RNA transcription + 0.05 DNA replication + 0.05 Lipid + 0.2 Cell Wall polymer + 0.2 Cofactor Pool + 20 H2O + 20 ATP => Biomass + 20 ADP + 20 Phosphate